PWY-8279 in an organism or community that the file does not name
Subsystem of SRR22360839_bin.14 (ParkinsonLab/Chicken_microbiome), a genome-scale metabolic model of an organism or community that the file does not name. It holds 32 reactions and 3 genes.

reaction | equation | compartment | EC | gene rule | PMID
rxn05329_c0: (3R)-3-Hydroxybutanoyl-[acyl-carrier-protein] hydro-lyase | (R)-3-Hydroxybutanoyl-[acyl-carrier protein] → H2O + But-2-enoyl-[acyl-carrier protein] | cytosol | 4.2.1.59, 4.2.1.58, 4.2.1.60, 4.2.1.61 | k141_98823_1152_736 | -
rxn07981_c0: 3-hydroxyacyl-[acyl-carrier-protein] dehydratase (n-C4:0) | (R)-3-Hydroxyacyl-[acyl-carrier protein] ⇌ H2O + But-2-enoyl-[acyl-carrier protein] | cytosol | 4.2.1.59, 4.2.1.58, 4.2.1.60, 4.2.1.61 | k141_98823_1152_736 | -
rxn05330_c0: (3R)-3-Hydroxybutanoyl-[acyl-carrier-protein] hydro-lyase | D-3-Hydroxyhexanoyl-[acp] ⇌ H2O + (2E)-Hexenoyl-[acp] | cytosol | 4.2.1.59, 4.2.1.58, 4.2.1.60, 4.2.1.61 | k141_98823_1152_736 | -
rxn05332_c0: (3R)-3-Hydroxypalmitoyl-[acyl-carrier-protein] hydro-lyase | R-3-hydroxypalmitoyl-acyl-carrierprotein- ⇌ H2O + (2E)-Hexadecenoyl-[acp] | cytosol | 4.2.1.59, 4.2.1.58, 4.2.1.60, 4.2.1.61 | k141_98823_1152_736 | -
rxn05333_c0: (3R)-3-Hydroxybutanoyl-[acyl-carrier-protein] hydro-lyase | (R)-3-Hydroxydecanoyl-[acyl-carrier protein] ⇌ H2O + (2E)-Decenoyl-[acp] | cytosol | 4.2.1.59, 4.2.1.58, 4.2.1.60, 4.2.1.61 | k141_98823_1152_736 | -
rxn05334_c0: (3R)-3-Hydroxybutanoyl-[acyl-carrier-protein] hydro-lyase | (R)-3-Hydroxyoctanoyl-[acyl-carrier protein] → H2O + (2E)-Octenoyl-[acp] | cytosol | 4.2.1.59, 4.2.1.58, 4.2.1.60, 4.2.1.61 | k141_98823_1152_736 | -
rxn05335_c0: (3R)-3-Hydroxypalmitoyl-[acyl-carrier-protein] hydro-lyase | HMA ⇌ H2O + (2E)-Tetradecenoyl-[acp] | cytosol | 4.2.1.59, 4.2.1.58, 4.2.1.60, 4.2.1.61 | k141_98823_1152_736 | -
rxn05343_c0: Octanoyl-[acyl-carrier protein]:malonyl-[acyl-carrier-protein] C-acyltransferase (decarboxylating) | H+ + Octanoyl-ACP + Malonyl-acyl-carrierprotein- → CO2 + 3-oxodecanoyl-acp + ACP | cytosol | 2.3.1.179, 2.3.1.41 | k141_98823_2917_1778 | -
rxn31225_c0: 3-oxoacyl-[acyl-carrier-protein] synthase III, beta-ketoacyl-ACP synthase III / 3-ketoacyl-acyl carrier protein synthase III (KAS III) | Acetyl-CoA + ACP ⇌ CoA + Acetyl-ACP | cytosol | 2.3.1.41, 2.3.1.179 | k141_98823_2917_1775 | -
rxn05347_c0: Acyl-[acyl-carrier-protein]:malonyl-[acyl-carrier-protein] C-acyltransferase (decarboxylating) | H+ + Malonyl-acyl-carrierprotein- + Acetyl-ACP → CO2 + ACP + Acetoacetyl-ACP | cytosol | 2.3.1.179, 2.3.1.41 | k141_98823_2917_1778 | -
rxn05344_c0: Tetradecanoyl-[acyl-carrier protein]:malonyl-[acyl-carrier-protein] C-acyltransferase (decarboxylating) | H+ + Malonyl-acyl-carrierprotein- + Myristoyl-ACP → CO2 + ACP + 3-oxohexadecanoyl-acp | cytosol | 2.3.1.179, 2.3.1.41 | k141_98823_2917_1778 | -
rxn05345_c0: dodecanoyl-[acyl-carrier-protein]:malonyl-[acyl-carrier-protein] C-acyltransferase (decarboxylating) | H+ + Malonyl-acyl-carrierprotein- + Dodecanoyl-ACP → CO2 + ACP + 3-oxotetradecanoyl-acp | cytosol | 2.3.1.179, 2.3.1.41 | k141_98823_2917_1778 | -
rxn05346_c0: butyryl-[acyl-carrier protein]:malonyl-[acyl-carrier-protein] C-acyltransferase (decarboxylating) | H+ + Malonyl-acyl-carrierprotein- + Butyryl-ACP → CO2 + ACP + 3-Oxohexanoyl-[acp] | cytosol | 2.3.1.179, 2.3.1.41 | k141_98823_2917_1778 | -
rxn05348_c0: Decanoyl-[acyl-carrier protein]:malonyl-[acyl-carrier-protein] C-acyltransferase (decarboxylating) | H+ + Malonyl-acyl-carrierprotein- + Decanoyl-ACP → CO2 + ACP + 3-oxododecanoyl-acp | cytosol | 2.3.1.179, 2.3.1.41 | k141_98823_2917_1778 | -
rxn05350_c0: hexanoyl-[acyl-carrier protein]:malonyl-[acyl-carrier-protein] C-acyltransferase (decarboxylating) | H+ + Malonyl-acyl-carrierprotein- + Hexanoyl-ACP → CO2 + ACP + 3-oxooctanoyl-acp | cytosol | 2.3.1.179, 2.3.1.41 | k141_98823_2917_1778 | -
rxn06698_c0: (3R)-3-Hydroxypalmitoyl-[acyl-carrier protein] hydro-lyase | R-3-hydroxypalmitoyl-acyl-carrierprotein- ⇌ H2O + 2-Hexadecenoyl-[acyl-carrier protein] | cytosol | 4.2.1.59, 4.2.1.58, 4.2.1.60, 4.2.1.61 | k141_98823_1152_736 | -
rxn07976_c0: 3-hydroxyacyl-[acyl-carrier-protein] dehydratase (n-C12:1) | (R)-3-hydroxy-cis-dodec-5-enoyl-[acyl-carrier protein] → H2O + trans-3-cis-5-dodecenoyl-[acyl-carrier protein] | cytosol | 4.2.1.59, 4.2.1.58, 4.2.1.60, 4.2.1.61 | k141_98823_1152_736 | -
rxn07977_c0: 3-hydroxyacyl-[acyl-carrier-protein] dehydratase (n-C14:1) | (R)-3-hydroxy-cis-myristol-7-eoyl-[acyl-carrier protein] → H2O + trans-3-cis-7-myristoleoyl-[acyl-carrier protein] | cytosol | 4.2.1.59, 4.2.1.58, 4.2.1.60, 4.2.1.61 | k141_98823_1152_736 | -
rxn07978_c0: 3-hydroxyacyl-[acyl-carrier-protein] dehydratase (n-C16:1) | (R)-3-hydroxy-cis-palm-9-eoyl-[acyl-carrier protein] → H2O + trans-3-cis-9-palmitoleoyl-[acyl-carrier protein] | cytosol | 4.2.1.59, 4.2.1.58, 4.2.1.60, 4.2.1.61 | k141_98823_1152_736 | -
rxn07979_c0: 3-hydroxyacyl-[acyl-carrier-protein] dehydratase (n-C18:0) | R-3-Hydroxyoctadecanoyl-acyl-carrierprotein- → H2O + trans-octadec-2-enoyl-[acyl-carrier protein] | cytosol | 4.2.1.59, 4.2.1.58, 4.2.1.60, 4.2.1.61 | k141_98823_1152_736 | -
rxn07980_c0: 3-hydroxyacyl-[acyl-carrier-protein] dehydratase (n-C18:1) | (R)-3-hydroxy-cis-vacc-11-enoyl-[acyl-carrier protein] → H2O + trans-3-cis-11-vacceoyl-[acyl-carrier protein] | cytosol | 4.2.1.59, 4.2.1.58, 4.2.1.60, 4.2.1.61 | k141_98823_1152_736 | -
rxn07997_c0: 3-oxoacyl-[acyl-carrier-protein] synthase (n-C12:1) | H+ + Malonyl-acyl-carrierprotein- + cis-dec-3-enoyl-[acyl-carrier protein] → CO2 + ACP + 3-oxo-cis-dodec-5-enoyl-[acyl-carrier protein] | cytosol | 2.3.1.179, 2.3.1.41 | k141_98823_2917_1778 | -
rxn07998_c0: 3-oxoacyl-[acyl-carrier-protein] synthase (n-C14:1) | H+ + Malonyl-acyl-carrierprotein- + cis-dodec-5-enoyl-[acyl-carrier protein] → CO2 + ACP + 3-oxo-cis-myristol-7-eoyl-[acyl-carrier protein] | cytosol | 2.3.1.179, 2.3.1.41 | k141_98823_2917_1778 | -
rxn08000_c0: 3-oxoacyl-[acyl-carrier-protein] synthase (n-C16:1) | H+ + Malonyl-acyl-carrierprotein- + Tetradecenoyl-ACP → CO2 + ACP + 3-oxo-cis-palm-9-eoyl-[acyl-carrier protein] | cytosol | 2.3.1.179, 2.3.1.41 | k141_98823_2917_1778 | -
rxn08001_c0: 3-oxoacyl-[acyl-carrier-protein] synthase (n-C18:0) | H+ + Malonyl-acyl-carrierprotein- + Palmitoyl-ACP → CO2 + ACP + 3-Oxooctadecanoyl-[acyl-carrier protein] | cytosol | 2.3.1.179, 2.3.1.41 | k141_98823_2917_1778 | -
rxn08002_c0: 3-oxoacyl-[acyl-carrier-protein] synthase (n-C18:1) | H+ + Malonyl-acyl-carrierprotein- + Hexadecenoyl-ACP → CO2 + ACP + 3-oxo-cis-vacc-11-enoyl-[acyl-carrier protein] | cytosol | 2.3.1.179, 2.3.1.41 | k141_98823_2917_1778 | -
rxn13667_c0: b-ketoacyl synthetase (Iso-C14:0) | 12 H+ + 8 NADPH + 4 Malonyl-acyl-carrierprotein- + Iso-C6:0 ACP → 4 H2O + 8 NADP + 4 CO2 + 4 ACP + Iso-C14:0 ACP | cytosol | 2.3.1.179, 2.3.1.41 | k141_98823_2917_1778 | -
rxn13668_c0: b-ketoacyl synthetase (Iso-C15:0) | 12 H+ + 8 NADPH + 4 Malonyl-acyl-carrierprotein- + Iso-C7:0 ACP → 4 H2O + 8 NADP + 4 CO2 + 4 ACP + iso-C15:0 ACP | cytosol | 2.3.1.179, 2.3.1.41 | k141_98823_2917_1778 | -
rxn13669_c0: b-ketoacyl synthetase (C15:0) | 15 H+ + 10 NADPH + 5 Malonyl-acyl-carrierprotein- + Fatty Acid (n-C5:0 ACP) → 5 H2O + 10 NADP + 5 CO2 + 5 ACP + pentadecanoyl-ACP (n-C15:0ACP) | cytosol | 2.3.1.179, 2.3.1.41 | k141_98823_2917_1778 | -
rxn13671_c0: b-ketoacyl synthetase (Iso-C16:0) | 15 H+ + 10 NADPH + 5 Malonyl-acyl-carrierprotein- + Iso-C6:0 ACP → 5 H2O + 10 NADP + 5 CO2 + 5 ACP + Iso-C16:0 ACP | cytosol | 2.3.1.179, 2.3.1.41 | k141_98823_2917_1778 | -
rxn13673_c0: b-ketoacyl synthetase (C17:0) | 18 H+ + 12 NADPH + 6 Malonyl-acyl-carrierprotein- + Fatty Acid (n-C5:0 ACP) → 6 H2O + 12 NADP + 6 CO2 + 6 ACP + heptadecanoyl-ACP (n-C17:0ACP) | cytosol | 2.3.1.179, 2.3.1.41 | k141_98823_2917_1778 | -
rxn27984_c0: MALONYL-ACPDECARBOX-RXN | H+ + Malonyl-acyl-carrierprotein- → CO2 + Acetyl-ACP | cytosol | 2.3.1.179, 2.3.1.41 | k141_98823_2917_1778 | -

Genes: k141_98823_1152_736, k141_98823_2917_1778, k141_98823_2917_1775